Pentose phosphate pathway - Leisingera sp. NJS201
KEGG pathway lev00030
Organism: Leisingera sp. NJS201 (Prokaryotes > Bacteria > Alphaproteobacteria > Leisingera)
The steps and any description are KEGG's general ones. This genome's genes are matched to them by orthology.
Class: Metabolism > Carbohydrate metabolism

Pentose phosphate pathway, non-oxidative phase, fructose-6P => ribose-5P (module M00007, complete in this genome)
Step 1: D-Fructose 6-phosphate + D-Glyceraldehyde 3-phosphate <=> D-Erythrose 4-phosphate + D-Xylulose 5-phosphate (R01067, EC 2.2.1.1). Catalysed by transketolase: tkt (ETW23_09955).
Step 2: D-Erythrose 4-phosphate + D-Fructose 6-phosphate <=> Sedoheptulose 7-phosphate + D-Glyceraldehyde 3-phosphate. Sedoheptulose 7-phosphate + D-Glyceraldehyde 3-phosphate <=> D-Erythrose 4-phosphate + D-Fructose 6-phosphate (R08575, EC 2.2.1.2). Catalysed by transaldolase: fsa (ETW23_04410).
Step 3: Sedoheptulose 7-phosphate + D-Glyceraldehyde 3-phosphate <=> D-Ribose 5-phosphate + D-Xylulose 5-phosphate (R01641, EC 2.2.1.1). Catalysed by transketolase: tkt.
Step 4: D-Xylulose 5-phosphate <=> D-Ribulose 5-phosphate. D-Ribulose 5-phosphate <=> D-Xylulose 5-phosphate (R01529, EC 5.1.3.1). Catalysed by ribulose-phosphate 3-epimerase: ETW23_15755.
Step 5: D-Ribulose 5-phosphate <=> D-Ribose 5-phosphate. D-Ribose 5-phosphate <=> D-Ribulose 5-phosphate (R01056, EC 5.3.1.6). Catalysed by ribose 5-phosphate isomerase A: rpiA (ETW23_13005).

Entner-Doudoroff pathway, glucose-6P => glyceraldehyde-3P + pyruvate (module M00008, complete in this genome)
Step 1: beta-D-Glucose 6-phosphate => D-Glucono-1,5-lactone 6-phosphate. beta-D-Glucose 6-phosphate + NADP+ <=> D-Glucono-1,5-lactone 6-phosphate + NADPH + H+ (R02736, EC 1.1.1.363, 1.1.1.49). Catalysed by glucose-6-phosphate 1-dehydrogenase: zwf (ETW23_02465), zwf (ETW23_09250).
Step 2: D-Glucono-1,5-lactone 6-phosphate => 6-Phospho-D-gluconate. D-Glucono-1,5-lactone 6-phosphate + H2O <=> 6-Phospho-D-gluconate (R02035, EC 3.1.1.31). Catalysed by 6-phosphogluconolactonase: pgl (ETW23_09255).
Step 3: 6-Phospho-D-gluconate => 2-Dehydro-3-deoxy-6-phospho-D-gluconate. 6-Phospho-D-gluconate <=> 2-Dehydro-3-deoxy-6-phospho-D-gluconate + H2O (R02036, EC 4.2.1.12). Catalysed by phosphogluconate dehydratase: ETW23_02460.
Step 4: 2-Dehydro-3-deoxy-6-phospho-D-gluconate <=> D-Glyceraldehyde 3-phosphate + Pyruvate (R05605, EC 4.1.2.14). Catalysed by 2-dehydro-3-deoxyphosphogluconate aldolase / (4S)-4-hydroxy-2-oxoglutarate aldolase: eda (ETW23_02455).

Pentose phosphate pathway (Pentose phosphate cycle) (module M00004, partly present)
Step 1: beta-D-Glucose 6-phosphate => D-Glucono-1,5-lactone 6-phosphate. Reaction R02736 (zwf), as in step 1 of module M00008. Alternatively: beta-D-Glucose 6-phosphate + NAD+ <=> D-Glucono-1,5-lactone 6-phosphate + NADH + H+ (R10907, EC 1.1.1.363). Catalysed by glucose-6-phosphate 1-dehydrogenase: zwf.
Step 2: D-Glucono-1,5-lactone 6-phosphate => 6-Phospho-D-gluconate. Reaction R02035 (pgl), as in step 2 of module M00008.
Step 3: 6-Phospho-D-gluconate => D-Ribulose 5-phosphate. Reaction R01528 or R10221. No gene is listed for this step.
Step 4: D-Ribulose 5-phosphate <=> D-Xylulose 5-phosphate. Reaction R01529 (ETW23_15755), as in step 4 of module M00007.
Step 5: From the product of step 3: D-Ribulose 5-phosphate <=> D-Ribose 5-phosphate. Reaction R01056 (rpiA), as in step 5 of module M00007.
Step 6: D-Ribose 5-phosphate + D-Xylulose 5-phosphate <=> Sedoheptulose 7-phosphate + D-Glyceraldehyde 3-phosphate. Reaction R01641 (tkt), as in step 3 of module M00007.
Step 7: Sedoheptulose 7-phosphate + D-Glyceraldehyde 3-phosphate <=> D-Erythrose 4-phosphate + D-Fructose 6-phosphate. Reaction R08575 (fsa), as in step 2 of module M00007.
Step 8: D-Erythrose 4-phosphate + D-Xylulose 5-phosphate <=> D-Fructose 6-phosphate + D-Glyceraldehyde 3-phosphate. Reaction R01067 (tkt), as in step 1 of module M00007.
Step 9: D-Fructose 6-phosphate <=> alpha-D-Glucose 6-phosphate. alpha-D-Glucose 6-phosphate <=> D-Fructose 6-phosphate (R13199, EC 5.3.1.9). Catalysed by glucose-6-phosphate isomerase: ETW23_09260.
Step 10: alpha-D-Glucose 6-phosphate <=> beta-D-Glucose 6-phosphate (R02739, EC 5.3.1.9). Catalysed by glucose-6-phosphate isomerase: ETW23_09260.

Further reactions
* D-Fructose 1,6-bisphosphate <=> D-Glyceraldehyde 3-phosphate. D-Fructose 1,6-bisphosphate <=> Glycerone phosphate + D-Glyceraldehyde 3-phosphate (R01068, EC 4.1.2.13). Catalysed by fructose-bisphosphate aldolase, class I: ETW23_13095.
* D-Ribose 5-phosphate <=> 5-Phospho-alpha-D-ribose 1-diphosphate. ATP + D-Ribose 5-phosphate <=> AMP + 5-Phospho-alpha-D-ribose 1-diphosphate (R01049, EC 2.7.6.1). Catalysed by ribose-phosphate pyrophosphokinase: prs (ETW23_03645), ETW23_13770.
* D-Fructose 1,6-bisphosphate => D-Fructose 6-phosphate. D-Fructose 1,6-bisphosphate + H2O <=> D-Fructose 6-phosphate + Orthophosphate (R00762, EC 3.1.3.11). Catalysed by fructose-1,6-bisphosphatase II / sedoheptulose-1,7-bisphosphatase: glpX (ETW23_05405).
* alpha-D-Glucose 6-phosphate <=> beta-D-Fructose 6-phosphate (R02740, EC 5.3.1.9). Catalysed by glucose-6-phosphate isomerase: ETW23_09260.
* D-Ribose <=> D-Ribose 5-phosphate. ATP + D-Ribose <=> ADP + D-Ribose 5-phosphate (R01051, EC 2.7.1.15). Catalysed by ribokinase: ETW23_20255.
* alpha-D-Ribose 1-phosphate <=> D-Ribose 5-phosphate (R01057, EC 5.4.2.2, 5.4.2.7). Catalysed by phosphopentomutase: ETW23_08070; phosphomannomutase / phosphoglucomutase: ETW23_13370.
* 2-Deoxy-D-ribose 1-phosphate <=> 2-Deoxy-D-ribose 5-phosphate (R02749, EC 5.4.2.7). Catalysed by phosphopentomutase: ETW23_08070.
* 2-Deoxy-D-ribose 5-phosphate <=> D-Glyceraldehyde 3-phosphate. 2-Deoxy-D-ribose 5-phosphate <=> D-Glyceraldehyde 3-phosphate + Acetaldehyde (R01066, EC 4.1.2.4). Catalysed by deoxyribose-phosphate aldolase: deoC (ETW23_19155).
* Deoxyribose <=> 2-Deoxy-D-ribose 5-phosphate. 2-Deoxy-D-ribose 5-phosphate + ADP <=> Deoxyribose + ATP (R02750, EC 2.7.1.15). Catalysed by ribokinase: ETW23_20255.
* D-Ribose 1,5-bisphosphate => 5-Phospho-alpha-D-ribose 1-diphosphate. D-Ribose 1,5-bisphosphate + ATP <=> 5-Phospho-alpha-D-ribose 1-diphosphate + ADP (R06836, EC 2.7.4.23). Catalysed by ribose 1,5-bisphosphokinase: phnN (ETW23_02585).

Modules complete in this genome
* PRPP biosynthesis, ribose-5P => PRPP (M00005)
* Pentose phosphate pathway, non-oxidative phase, fructose-6P => ribose-5P (M00007)
* Entner-Doudoroff pathway, glucose-6P => glyceraldehyde-3P + pyruvate (M00008)
